# Two-component system - Bacillus velezensis UCMB5033
KEGG pathway bama02020
Organism: Bacillus velezensis UCMB5033 (Prokaryotes > Bacteria > Bacilli > Bacillus)
Derived from the reference map by orthology, which does not show that the pathway is active here.
Class: Environmental Information Processing > Signal transduction

Two-component signal transduction systems enable bacteria to sense, respond, and adapt to changes in their environment or in their intracellular state. Each two-component system consists of a sensor protein-histidine kinase (HK) and a response regulator (RR). In the prototypical two-component pathway, the sensor HK phosphorylates its own conserved His residue in response to a signal(s) in the environment. Subsequently, the phosphoryl group of HK is transferred onto a specific Asp residue on the RR. The activated RR can then effect changes in cellular physiology, often by regulating gene expression. Two-component pathways thus often enable cells to sense and respond to stimuli by inducing changes in transcription.

[Interactions and regulation (reference wiring, genes placed by orthology)]
  Key: -> activation, -| inhibition, => induced expression, =| repressed expression, --- binding, -+- dissociation, ..> indirect effect, -/- lost interaction, ... state change.
  Orthophosphate is linked to phoR/RBAU_3341 [phoR] (relation type not given)
  phoR/RBAU_3341 [phoR] -> phoP (phosphorylation)
  phoP => phoA; phoD
  cssS -> cssR (phosphorylation)
  cssR => htrA/htrB
  comX -> comP
  comP -> comA/RBAU_3891 [comA] (phosphorylation)
  degS -> degU (phosphorylation)
  Bacitracin/Ramoplanin A2/Vancomycin is linked to liaS (relation type not given)
  liaS -> liaR (phosphorylation)
  liaR => liaI; liaH; liaG; liaS; liaR
  desK -> desR (phosphorylation)
  desR => des/RBAU_0506 [FAD6]
  Oxygen is linked to resE (relation type not given)
  resE -> resD (phosphorylation)
  resD => ctaA
  walK -> walR (phosphorylation)
  walR => sacB
  ydfH -> ydfI (phosphorylation)
  ydfI => ydfJ
  yplP => yodS; yodR; yhfS/mmgA
  Bacitracin is linked to bceS (relation type not given)
  bceS -> bceR (phosphorylation)
  bceR => yvcR/bceA; bceB/RBAU_0210 [bceB]
  RBAU_0207 [braS] -> graR (phosphorylation)
  graR => yvcR/bceA; bceB/RBAU_0210 [bceB]
  yxdK -> yxdJ (phosphorylation)
  yxdJ => yxdL; yxdM
  the complex of cheA + mcpC group (mcpC, tlpB, mcpA, tlpA, mcpB) + cheW -> cheY/yneI; cheB; cheV (phosphorylation)
  cheB -| mcpC group (demethylation)
  cheR -> mcpC group (methylation)
  spaK -> spaR (phosphorylation)
  spaR => spaK; spaR; spaF; RBAU_3235 [nisE]; RBAU_3234 [nisG]
  kinB -> spo0F (phosphorylation)
  spo0F -> spo0B (phosphorylation)
  spo0B -> spo0A (phosphorylation)
  kinA -> spo0F (phosphorylation)
  kinC -> spo0A; spo0F (phosphorylation)
  kinD -> spo0F; spo0A (phosphorylation)
  kinE -> spo0F; spo0A (phosphorylation)
  Magnesium cation/Citrate is linked to citS (relation type not given)
  citS -> citT (phosphorylation)
  citT => citM
  Succinate/Fumarate is linked to dctS (relation type not given)
  dctS -> dctR (phosphorylation)
  dctR => dctP
  dctB -> dctS
  (S)-Malate is linked to yufL (relation type not given)
  yufL -> yufM
  yufM => mleA group (mleA, ytsJ, malS, maeA); cimH
  lytS -> lytT (phosphorylation)
  lytT => lrgA; lrgB
  L-Glutamine is linked to glnJ (relation type not given)
  glnJ -> glnL (phosphorylation)
  glnL => glsA/glsB; glnT
  flgM -| sigD

[Genes]
  phoR (RBAU_2751): Alkaline phosphatase synthesis sensor protein [K07636; EC 2.7.13.3]
  RBAU_3341: putative two-component sensor histidine kinase [K07636; EC 2.7.13.3]
  phoP (RBAU_2752): two-component response regulator [K07658]
  phoA (RBAU_0930): alkaline phosphatase A [K01077; EC 3.1.3.1]
  phoD (RBAU_0265): alkaline phosphatase D [K01113; EC 3.1.3.1]
  pstS (RBAU_2463): phosphate ABC transporter (binding lipoprotein) [K02040]
  cssS (RBAU_3144): two-component sensor histidine kinase [K07650; EC 2.7.13.3]
  cssR (RBAU_3143): two-component response regulator [K07770]
  htrA (RBAU_1252): membrane bound serine protease Do, quality control protease (heat-shock protein) [K04771; EC 3.4.21.107]
  htrB (RBAU_3142): HtrA-like serine protease [K04771; EC 3.4.21.107]
  hag (RBAU_3390): flagellin protein [K02406]
  sigD (RBAU_1608): RNA polymerase sigma-28 factor (sigma-D) [K02405]
  motA (RBAU_1324): motility protein A; MotA component of the stator flagellum complex [K02556]
  ytxD (RBAU_2823): putative flagellar motor component [K02556]
  resE (RBAU_2264): two-component sensor histidine kinase [K07651; EC 2.7.13.3]
  resD (RBAU_2265): two-component response regulator [K07775]
  ctaA (RBAU_1449): heme-A synthase [K02259; EC 1.17.99.9]
  walK (RBAU_3863): two-component sensor histidine kinase [YycG] [K07652; EC 2.7.13.3]
  walR (RBAU_3864): two-component response regulator [YycF] [K07668]
  sacB (RBAU_3886): levansucrase [K00692; EC 2.4.1.10]
  dnaA (RBAU_0002): chromosomal replication initiator protein DnaA [K02313]
  bceS (RBAU_2871): two-component sensor histidine kinase controlling resistance to antibiotics affecting the envelope [YtsA] [K11629; EC 2.7.13.3]
  bceR (RBAU_2872): two-component response regulator controlling resistance to antibiotics affecting the envelope [YtsB] [K11630]
  yvcR (RBAU_0209): Uncharacterized ABC transporter ATP-binding protein YvcR [K11631]
  bceA (RBAU_2870): bacitracin ABC efflux transporter (ATP-binding protein) [K11631]
  RBAU_0210: putative ABC-type transport system,permease [K11632]
  bceB (RBAU_2869): ABC transporter (permease) [K11632]
  RBAU_0207: Two-component sensor histidine kinase [K19081; EC 2.7.13.3]
  graR (RBAU_0206): Response regulator protein GraR [K19082]
  dltA (RBAU_3699): D-alanine:D-alanyl-carrier protein ligase [K03367; EC 6.1.1.13]
  dltB (RBAU_3700): putative D-alanine esterase for lipoteichoic acid and wall teichoic acid [K03739]
  dltC (RBAU_3701): D-alanyl carrier protein [K14188; EC 6.1.1.13]
  dltD (RBAU_3702): putative D-alanine esterase for lipoteichoic acid and wall teichoic acid synthesis [K03740]
  mprF (RBAU_0827): phosphatidylglycerol lysyltransferase involved in lysinylation of phospholipids [K14205; EC 2.3.2.3]
  yxdK (RBAU_3794): two-component sensor histidine kinase [YxdJ] [K11633; EC 2.7.13.3]
  yxdJ (RBAU_3795): two-component response regulator [YxdK] [K11634]
  yxdL (RBAU_3793): ABC transporter (ATP-binding protein); efflux of cationic peptides [K11635]
  yxdM (RBAU_3792): ABC transporter (permease); efflux of cationic peptides [K11636]
  yodJ (RBAU_1911): D-alanyl-D-alanine carboxypeptidase lipoprotein [K07260; EC 3.4.17.14]
  spaK (RBAU_3232): Sensor histidine kinase SpaK [K20487; EC 2.7.13.3]
  spaR (RBAU_3233): Transcriptional regulatory protein SpaR [K20488]
  spaF (RBAU_3236): SpaF [K20490]
  RBAU_3235: SpaE [K20491]
  RBAU_3234: SpaG [K20492]
  kinA (RBAU_1358): sporulation-specific ATP-dependent protein histidine kinase [K02491; EC 2.7.13.3]
  kinB (RBAU_2984): two-component sensor histidine kinase [K07697; EC 2.7.13.3]
  kapB (RBAU_2985): factor required for KinB signal transduction and activation of the phosphorelay to sporulation [K06347]
  kinC (RBAU_1406): two-component sensor histidine kinase [K07698; EC 2.7.13.3]
  kinD (RBAU_1321): histidine kinase phosphorylating Spo0A [K13532; EC 2.7.13.3]
  kinE (RBAU_1309): two-component sensor histidine kinase [K13533; EC 2.7.13.3]
  spo0F (RBAU_3565): two-component response regulator [K02490]
  spo0B (RBAU_2636): sporulation initiation phosphotransferase [K06375; EC 2.7.-.-]
  spo0A (RBAU_2391): response regulator [K07699]
  citS (RBAU_0754): two-component sensor histidine kinase [K11637; EC 2.7.13.3]
  citT (RBAU_0755): two-component response regulator [K11638]
  citM (RBAU_0757): transporter of divalent metal ions/citrate complexes [K11639]
  dctS (RBAU_0453): two-component sensor histidine kinase [K11691; EC 2.7.13.3]
  dctR (RBAU_0454): two-component response regulator [K11692]
  yufL (RBAU_2991): two-component sensor histidine kinase [YufM] [K11614; EC 2.7.13.3]
  yufM (RBAU_2992): two-component response regulator [YufL] [K11615]
  mleA (RBAU_2306): NAD-dependent malic enzyme (conversion of malate into pyruvate) [K00027; EC 1.1.1.38]
  ytsJ (RBAU_2766): NADP-dependent malic enzyme (conversion of malate into pyruvate) [K00027; EC 1.1.1.38]
  malS (RBAU_2837): NAD-dependent malic enzyme (conversion of malate into pyruvate) [K00027; EC 1.1.1.38]
  maeA (RBAU_3557): NAD-dependent malic enzyme (conversion of malate into pyruvate) [K00027; EC 1.1.1.38]
  cimH (RBAU_3731): citrate/malate/H+ symporter [K11616]
  lytS (RBAU_2734): two-component sensor histidine kinase [LytT] [K07704; EC 2.7.13.3]
  lytT (RBAU_2733): two-component response regulator [LytS] [K07705]
  lrgA (RBAU_2732): antiholin factor [K05338]
  lrgB (RBAU_2731): antiholin factor [K05339]
  narG (RBAU_3579): nitrate reductase (alpha subunit) [K00370; EC 1.7.5.1, 1.7.99.-]
  narH (RBAU_3578): nitrate reductase (beta subunit) [K00371; EC 1.7.5.1, 1.7.99.-]
  narI (RBAU_3576): nitrate reductase (gamma subunit) [K00374; EC 1.7.5.1, 1.7.99.-]
  narJ (RBAU_3577): nitrate reductase molybdenum cofactor assembly chaperone NarJ [K00373]
  csrA (RBAU_3391): carbon storage regulator [K03563]
  comX (RBAU_3008): Competence pheromone [K02253]
  comP (RBAU_3007): two-component sensor histidine kinase [K07680; EC 2.7.13.3]
  comA (RBAU_3006): two-component response regulator [K07691]
  RBAU_3891: LuxR family transcriptional regulator [K07691]
  degS (RBAU_3404): two-component sensor histidine kinase [K07777; EC 2.7.13.3]
  degU (RBAU_3403): two-component response regulator [K07692]
  desK (RBAU_3813): two-component sensor histidine kinase [DesR] [K07778; EC 2.7.13.3]
  desR (RBAU_3812): two-component response regulator [DesK] [K07693]
  RBAU_0506: Putative Fatty acid desaturase des-like protein [K10255; EC 1.14.19.23, 1.14.19.45]
  des (RBAU_3814): fatty acid desaturase [K10255; EC 1.14.19.23, 1.14.19.45]
  liaS (RBAU_3153): two-component sensor histidine kinase [YvqC] sensing cell wall stress [K11617; EC 2.7.13.3]
  liaR (RBAU_3152): two-component response regulator [YvqE] responding to cell wall stress [K11618]
  liaI (RBAU_3157): permease [K11619]
  liaH (RBAU_3156): modulator of liaIHGFSR (yvqIHGFEC) operon expression [K11620]
  liaG (RBAU_3155): Protein LiaG [K11621]
  liaF (RBAU_3154): integral inner membrane protein [K11622]
  ydfH (RBAU_0551): two-component sensor histidine kinase [YdfI] [K11623; EC 2.7.13.3]
  ydfI (RBAU_0552): two-component response regulator [YdfH] [K11624]
  ydfJ (RBAU_0553): putative proton metabolite efflux transporter [K11625]
  glnK (RBAU_3503): nitrogen-regulated PII-like regulator protein [K04751]
  glnA (RBAU_1709): glutamine synthetase [K01915; EC 6.3.1.2]
  yplP (RBAU_1957): transcriptional enhancer [K07714]
  yodS (RBAU_1925): putative aminoacyloate CoA-transferase [K01034; EC 2.8.3.8, 2.8.3.9]
  yodR (RBAU_1924): putative acyloate-acetoacetate CoA-transferase [K01035; EC 2.8.3.8, 2.8.3.9]
  yhfS (RBAU_1015): putative acetyl-CoA C-acetyltransferase [K00626; EC 2.3.1.9]
  mmgA (RBAU_2381): degradative acetoacetyl-CoA thiolase [K00626; EC 2.3.1.9]
  dctP (RBAU_0455): C4-dicarboxylate transport protein [K11103]
  sigL (RBAU_3288): RNA polymerase sigma-54 factor (sigma-L) [K03092]
  cheR (RBAU_2227): methyl-accepting chemotaxis proteins (MCPs) methyltransferase [K00575; EC 2.1.1.80]
  mcpC (RBAU_1354): methyl-accepting chemotaxis protein [K03406]
  tlpB (RBAU_2954): methyl-accepting chemotaxis protein [K03406]
  mcpA (RBAU_2955): methyl-accepting chemotaxis protein [K03406]
  tlpA (RBAU_2956): methyl-accepting chemotaxis protein [K03406]
  mcpB (RBAU_2957): methyl-accepting chemotaxis protein [K03406]
  cheW (RBAU_1605): modulation of CheA activity in response to attractants (chemotaxis) [K03408]
  cheA (RBAU_1604): chemotactic two-component sensor histidine kinase [K03407; EC 2.7.13.3]
  cheY (RBAU_1594): regulator of chemotaxis and motility [K03413]
  yneI (RBAU_1751): putative response regulator (CheY homolog) [K03413]
  cheB (RBAU_1603): methyl-accepting chemotaxis proteins (MCP)-glutamate methylesterase [K03412; EC 3.1.1.61, 3.5.1.44]
  cheV (RBAU_1362): coupling protein and response regulator for CheA activity in response to attractants (chemotaxis) [K03415]
  dctB (RBAU_0452): C4-dicarboxylate binding protein [K11688]
  glnJ (RBAU_0253): two-component sensor histidine kinase [GlnL] for glutamine degradation [K07717; EC 2.7.13.3]
  glnL (RBAU_0254): two-component response regulator [GlnJ] for glutamine utilisation [K07719]
  glsA (RBAU_0252): glutaminase [K01425; EC 3.5.1.2]
  glsB (RBAU_1445): glutaminase [K01425; EC 3.5.1.2]
  glnT (RBAU_0251): glutamine transporter [K11626]
  ythA (RBAU_2907): putative cytochrome bd menaquinol oxidase subunit I [K00425; EC 7.1.1.7]
  cydA (RBAU_3730): cytochrome bb' ubiquinol oxidase (subunit I) [K00425; EC 7.1.1.7]
  ythB (RBAU_2908): putative cytochrome bd menaquinol oxidase subunit II [K00426; EC 7.1.1.7]
  cydB (RBAU_3729): cytochrome bb' ubiquinol oxidase (subunit II) [K00426; EC 7.1.1.7]
  yfkJ (RBAU_0786): protein-tyrosine-phosphatase [K25307; EC 3.1.3.48]
  mnaA (RBAU_3420): UDP-N-acetylmannosamine 2-epimerase [K01791; EC 5.1.3.14]
  eglS (RBAU_1784): endo-1,4-beta-glucanase [K01179; EC 3.2.1.4]
  flgM (RBAU_3397): Negative regulator of flagellin synthesis (anti sigmaD factor) [K02398]

[Compounds on the reference map, across all species]
Oxygen; Orthophosphate; L-Glutamate; D-Glucose; Manganese; Oxaloacetate; Zinc cation; Succinate; L-Aspartate; L-Glutamine; Copper; Nitrite; D-Glucose 6-phosphate; Fumarate; (S)-Malate; Citrate; Acetoacetate; CO; Potassium cation; Nitrate; Hydrogen; Nickel; Magnesium cation; Ubiquinone; Nitric oxide; L-Noradrenaline; Nitrogen; L-Adrenaline; Menaquinone; L-Fucose; Trimethylamine N-oxide; Bacitracin; Tetrathionate; (3R)-3-Hydroxydodecanoyl-[acyl-carrier protein]; 2-Demethylmenaquinone; Fe-enterobactin; Vancomycin; Lead; Polymyxin B; N-(3-(S)-Hydroxybutyryl)homoserine lactone; 3-Hydroxy-palmitic acid methyl ester; Ramoplanin A2; Colistin sulfate; Fe3+; AI-2; 3',5'-Cyclic diGMP; CAI-1; 12-Methyltetradecanoic acid; cis-11-Methyl-2-dodecenoic acid; AIP-1; CSP; AIP-2; AIP-3; AIP-4; AgrD1 peptide

[Related pathways]
  Oxidative phosphorylation; Peptidoglycan biosynthesis; Nitrogen metabolism; Bacterial chemotaxis; Flagellar assembly; Bacterial secretion system
